2702.497 (emmamglass/bacterialvaginosis_interactions): Terpenoid backbone biosynthesis
Organism: Gardnerella vaginalis
9 reactions and 6 genes.
The model file names no subsystems; reactions are grouped by the subsystem or pathway that their identifiers have in BiGG, VMH, KEGG or MetaCyc, so a group may be only a fragment of its pathway.
Gene identifiers with a prefix, such as gva:HMPREF0424_0360, appear to be sequence matches in KEGG and can belong to other species.

1. Hydroxymethylglutaryl-Coa Reductase (rxn37685_c), EC 1.1.1.88
   Mevalonic acid + 2 NAD + CoA ⇌ HMG-CoA + 2 NADH + 2 H+  (cytosol)
   Genes: gva:HMPREF0424_0360

2. (E)-4-hydroxy-3-methylbut-2-en-1-yl diphosphate reductase (rxn26481_c), EC 1.17.1.2
   1-Hydroxy-2-methyl-2-butenyl 4-diphosphate + NADH + H+ → H2O + NAD + DMAPP  (cytosol)
   Genes: sth:STH1670

3. (2E,6E)-farnesyl diphosphate synthetase (rxn38135_c), EC 2.5.1.1
   DMAPP + Isopentenyldiphosphate → PPi + H+ + Geranyldiphosphate  (cytosol)
   Genes: gva:HMPREF0424_0690

4. (2E,6E)-farnesyl diphosphate synthase (rxn38104_c), EC 2.5.1.10
   Geranyldiphosphate + Isopentenyldiphosphate → Farnesyldiphosphate + PPi + H+  (cytosol)
   Genes: gva:HMPREF0424_0690

5. Trans,Trans-Farnesyl-Diphosphate:Isopentenyl-Diphosphate Farnesyltranstransferase (rxn38099_c), EC 2.5.1.29
   Isopentenyldiphosphate + Farnesyldiphosphate → Geranylgeranyl diphosphate + PPi + H+  (cytosol)
   Genes: gva:HMPREF0424_0690

6. Isopentenylpyrophosphate Isomerase (rxn19936_c), EC 5.3.3.2
   Isopentenyldiphosphate ⇌ DMAPP  (cytosol)
   Genes: gva:HMPREF0424_0314

7. (E)-4-hydroxy-3-methylbut-2-en-1-yl diphosphate reductase (rxn19956_c), EC 1.17.1.2
   NADPH + H+ + 1-Hydroxy-2-methyl-2-butenyl 4-diphosphate → H2O + NADP + Isopentenyldiphosphate  (cytosol)
   Genes: sth:STH1670

8. Di-Trans,Poly-Cis-Decaprenyl-Diphosphate:Isopentenyl-Diphosphate (rxn32376_c), EC 2.5.1.31
   7 Isopentenyldiphosphate + trans,trans,cis-Geranylgeranyl diphosphate → Bactoprenyl diphosphate + 7 PPi + 7 H+  (cytosol)
   Genes: gva:HMPREF0424_0451

9. Atp:(R)-5-Diphosphomevalonate Carboxy-Lyase (Adding Atp; Isopentenyl-Diphosphate-Forming) (rxn00829_c), EC 4.1.1.33
   5-diphosphomevalonate + ATP → Isopentenyldiphosphate + ADP + Phosphate + CO2  (cytosol)
   Genes: gva:HMPREF0424_0313